ribose phosphorylation in an organism or community that the file does not name
Subsystem of Rpom_02 (C-CoMP-STC/rpom-fba), a genome-scale metabolic model of an organism or community that the file does not name. It holds 3 reactions.
The model file names no subsystems; reactions are grouped by the subsystem or pathway that their identifiers have in BiGG, VMH, KEGG or MetaCyc, so a group may be only a fragment of its pathway.

- ATP + D-ribofuranose -> ADP + H+ + D-ribose 5-phosphate in the cytosol. ATP:D-ribose 5-phosphotransferase (EC 2.7.1.15), no gene assigned.
- D-ribose -> beta-D-ribofuranose in the cytosol. ribose pyranase (EC 5.4.99.62), no gene assigned.
- beta-D-ribofuranose <-> aldehydo-D-ribose in the cytosol. ribose pyranase, no gene assigned.